bin76.mdl (vicru93/Community-scale-metabolic-modelling-in-AD): Pentose phosphate pathway
Organism: an organism or community that the file does not name
10 reactions and 13 genes.
The model file names no subsystems; reactions are grouped by the subsystem or pathway that their identifiers have in BiGG, VMH, KEGG or MetaCyc, so a group may be only a fragment of its pathway.

- ATP + D-Ribose => ADP + H+ + ribose-5-phosphate in the cytosol. ATP:D-ribose 5-phosphotransferase (EC 2.7.1.15), encoded by bin76.fa_assembly.RAST.CDS.694_mRNA and bin76.fa_assembly.RAST.CDS.694.
- ribose-5-phosphate <=> D-Ribulose5-phosphate in the cytosol. D-ribose-5-phosphate aldose-ketose-isomerase (EC 5.3.1.6), encoded by bin76.fa_assembly.RAST.CDS.95 and bin76.fa_assembly.RAST.CDS.95_mRNA.
- ATP + ribose-5-phosphate <=> AMP + H+ + PRPP in the cytosol. ATP:D-ribose-5-phosphate diphosphotransferase (EC 2.7.6.1), encoded by bin76.fa_assembly.RAST.CDS.401 and bin76.fa_assembly.RAST.CDS.401_mRNA.
- Glyceraldehyde3-phosphate + Sedoheptulose7-phosphate <=> ribose-5-phosphate + D-Xylulose5-phosphate in the cytosol. Sedoheptulose-7-phosphate:D-glyceraldehyde-3-phosphate glycolaldehyde transferase (EC 2.2.1.1), encoded by bin76.fa_assembly.RAST.CDS.94 and bin76.fa_assembly.RAST.CDS.94_mRNA.
- ATP + 2-keto-3-deoxygluconate => ADP + H+ + 2-Keto-3-deoxy-6-phosphogluconate in the cytosol. ATP:2-dehydro-3-deoxy-D-gluconate 6-phosphotransferase (EC 2.7.1.45, 2.7.1.178), encoded by bin76.fa_assembly.RAST.CDS.1485_mRNA and bin76.fa_assembly.RAST.CDS.1485.
- ATP + Glycerate => ADP + H+ + 2-Phospho-D-glycerate in the cytosol. ATP:(R)-glycerate 2-phosphotransferase (EC 2.7.1.31, 2.7.1.-, 2.7.1.165), encoded by bin76.fa_assembly.RAST.CDS.995_mRNA and bin76.fa_assembly.RAST.CDS.995.
- H2O + 6-phospho-D-glucono-1-5-lactone => H+ + 6-Phospho-D-gluconate in the cytosol. 6-Phospho-D-glucono-1,5-lactone lactonohydrolase (EC 3.1.1.31), encoded by bin76.fa_assembly.RAST.CDS.981.
- Acetaldehyde + Glyceraldehyde3-phosphate => deoxyribose-5-phosphate in the cytosol. 2-deoxy-D-ribose-5-phosphate acetaldehyde-lyase (D-glyceraldehyde-3-phosphate-forming) (EC 4.1.2.4), no gene assigned.
- ADP + H+ + deoxyribose-5-phosphate <=> ATP + Thyminose in the cytosol. Deoxyribokinase (EC 2.7.1.15), encoded by bin76.fa_assembly.RAST.CDS.694_mRNA and bin76.fa_assembly.RAST.CDS.694.
- deoxyribose-5-phosphate => deoxyribose-1-phosphate in the cytosol. 2-Deoxy-D-ribose 1-phosphate 1,5-phosphomutase (EC 5.4.2.7), no gene assigned.